One subsystem of 887899.3 (emmamglass/ProbioticsAndWomensHealth), a genome-scale metabolic model of Mobiluncus holmesii ATCC 35242: 10 reactions and 8 genes.
The model file names no subsystems; reactions are grouped by the subsystem or pathway that their identifiers have in BiGG, VMH, KEGG or MetaCyc, so a group may be only a fragment of its pathway.
The model names genes by KEGG entries, such as mcu:HMPREF0573_11463. These are probably homologs, not this organism's own genes.

- H2O + GTP → 8-amino-2,12,12-trihydroxy-4,4a,5a,6,9,10,11,11a,12,12a-decahydro-[1,3,2]dioxaphosphinino[4',5':5,6]pyrano[3,2-g]pteridine 2-oxide + PPi + H+ in the cytosol. Molybdenum Cofactor Biosynthesis Protein 1 (EC 4.1.99.18), encoded by mcu:HMPREF0573_11463 or aey:CDG81_02605.
- Dihydroneopterin ⇌ Glycolaldehyde + 6-hydroxymethyl dihydropterin in the cytosol. Dihydroneopterin Aldolase (EC 4.1.2.25), encoded by xya:ET471_03330 or mcu:HMPREF0573_10365.
- 6-hydroxymethyl dihydropterin + ABEE ⇌ H2O + Dihydropteroate in the cytosol. 2-Amino-4-hydroxy-6-hydroxymethyl-7,8-dihydropteridine:4- (EC 2.5.1.15), encoded by mcu:HMPREF0573_10366.
- ATP + L-Glutamate + Dihydropteroate → ADP + Phosphate + H+ + Dihydrofolate in the cytosol. 7,8-dihydrofolate synthetase (EC 6.3.2.12, 6.3.2.17), encoded by mcu:HMPREF0573_10184.
- ATP + 6-hydroxymethyl dihydropterin ⇌ AMP + 2 H+ + 2-Amino-4-hydroxy-6-hydroxymethyl-7-8-dihydropteridinediphosphate in the cytosol. 2-amino-4-hydroxy-6-hydroxymethyldihydropteridine diphosphokinase (EC 2.7.6.3), encoded by xya:ET471_03330 or mcu:HMPREF0573_10365.
- ABEE + 2-Amino-4-hydroxy-6-hydroxymethyl-7-8-dihydropteridinediphosphate → PPi + Dihydropteroate in the cytosol. (2-amino-4-hydroxy-7,8-dihydropteridin-6-yl)methyl-diphosphate:4-aminobenzoate 2-amino-4-hydroxydihydropteridine-6-methenyltransferase (EC 2.5.1.15), encoded by mcu:HMPREF0573_10366.
- H2O + GTP → Formamidopyrimidine nucleoside triphosphate + H+ in the cytosol. Gtp 8,9-Hydrolase (EC 3.5.4.16), encoded by mcu:HMPREF0573_10367 or lhf:JCM16775_0489.
- H2O + Formamidopyrimidine nucleoside triphosphate ⇌ 2,5-Diaminopyrimidine nucleoside triphosphate + Formate + H+ in the cytosol. Formamidopyrimidine Nucleoside Triphosphate Amidohydrolase (EC 3.5.4.16), encoded by mcu:HMPREF0573_10367 or lhf:JCM16775_0489.
- 2,5-Diaminopyrimidine nucleoside triphosphate ⇌ 2,5-Diamino-6-(5'-triphosphoryl-3',4'-trihydroxy-2'-oxopentyl)- amino-4-oxopyrimidine in the cytosol. 2,5-Diaminopyrimidine Nucleoside Triphosphate Mutase (EC 3.5.4.16), encoded by mcu:HMPREF0573_10367 or lhf:JCM16775_0489.
- 2,5-Diamino-6-(5'-triphosphoryl-3',4'-trihydroxy-2'-oxopentyl)- amino-4-oxopyrimidine → 7,8-Dihydroneopterin 3'-triphosphate + H2O in the cytosol. 2-Amino-4-Hydroxy-6-(Erythro-1,2,3-Trihydroxypropyl) Dihydropteridine Triphosphate Hydrolase (EC 3.5.4.16), encoded by mcu:HMPREF0573_10367 or lhf:JCM16775_0489.

Subsystem: Folate biosynthesis